One subsystem of The Consensus Genome-Scale Metabolic Model of Yeast (SysBioChalmers/overflow), a genome-scale metabolic model of Saccharomyces cerevisiae S288C: 231 reactions and 37 genes.

1. ADP/ATP transporter
   0.0597809 prot_P18239 [cytoplasm] + ADP [cytoplasm] + ATP [mitochondrion] -> ADP [mitochondrion] + ATP [cytoplasm]
   Genes: PET9
   Evidence: PMID 22672422, 7003152, 14998997

2. ADP/ATP transporter
   0.223563 prot_P18238 [cytoplasm] + ADP [cytoplasm] + ATP [mitochondrion] -> ADP [mitochondrion] + ATP [cytoplasm]
   Genes: AAC3
   Evidence: PMID 22672422, 7003152, 14998997

3. ADP/ATP transporter
   0.0381558 prot_P04710 [cytoplasm] + ADP [cytoplasm] + ATP [mitochondrion] -> ADP [mitochondrion] + ATP [cytoplasm]
   Genes: AAC1
   Evidence: PMID 22672422, 7003152, 14998997

4. ADP/ATP transporter (reversible)
   0.0597809 prot_P18239 [cytoplasm] + ADP [mitochondrion] + ATP [cytoplasm] -> ADP [cytoplasm] + ATP [mitochondrion]
   Genes: PET9
   Evidence: PMID 22672422, 7003152, 14998997

5. ADP/ATP transporter (reversible)
   0.223563 prot_P18238 [cytoplasm] + ADP [mitochondrion] + ATP [cytoplasm] -> ADP [cytoplasm] + ATP [mitochondrion]
   Genes: AAC3
   Evidence: PMID 22672422, 7003152, 14998997

6. ADP/ATP transporter (reversible)
   0.0381558 prot_P04710 [cytoplasm] + ADP [mitochondrion] + ATP [cytoplasm] -> ADP [cytoplasm] + ATP [mitochondrion]
   Genes: AAC1
   Evidence: PMID 22672422, 7003152, 14998997

7. aspartate-glutamate transporter
   11.3434 prot_Q12482 [cytoplasm] + L-aspartate [mitochondrion] + L-glutamate [cytoplasm] -> L-aspartate [cytoplasm] + L-glutamate [mitochondrion]
   Genes: AGC1
   Evidence: PMID 14622413

8. carnithine-acetylcarnithine carrier
   0.102786 prot_Q12289 [cytoplasm] + (R)-carnitine [mitochondrion] + O-acetylcarnitine [cytoplasm] -> (R)-carnitine [cytoplasm] + O-acetylcarnitine [mitochondrion]
   Genes: CRC1

9. coenzyme A transport
   0.482036 prot_P38702 [cytoplasm] + CoA [cytoplasm] -> CoA [mitochondrion]
   Genes: LEU5
   Evidence: PMID 11158296

10. CTP transport
   0.433971 prot_P38127 [cytoplasm] + CMP [mitochondrion] + CTP [cytoplasm] + H+ [cytoplasm] -> CMP [cytoplasm] + CTP [mitochondrion] + H+ [mitochondrion]
   Genes: RIM2
   Evidence: PMID 16844075

11. CTP/CMP antiport
   0.433971 prot_P38127 [cytoplasm] + CMP [mitochondrion] + CTP [cytoplasm] + 2 H+ [cytoplasm] -> CMP [cytoplasm] + CTP [mitochondrion] + 2 H+ [mitochondrion]
   Genes: RIM2
   Evidence: PMID 16194150

12. fadH2 transport
   0.0615878 prot_P40464 [cytoplasm] + FADH2 [mitochondrion] -> FADH2 [cytoplasm]
   Genes: FLX1
   Evidence: PMID 8631763

13. GTP/GDP translocase
   3.15778 prot_P38988 [cytoplasm] + GDP [mitochondrion] + GTP [cytoplasm] + H+ [cytoplasm] -> GDP [cytoplasm] + GTP [mitochondrion] + H+ [mitochondrion]
   Genes: GGC1
   Evidence: PMID 14998997

14. iron (II) transport
   0.779178 prot_P10566 [cytoplasm] + iron(2+) [cytoplasm] -> iron(2+) [mitochondrion]
   Genes: MRS3
   Evidence: PMID 9660806

15. iron (II) transport
   0.752191 prot_P23500 [cytoplasm] + iron(2+) [cytoplasm] -> iron(2+) [mitochondrion]
   Genes: MRS4
   Evidence: PMID 9660806

16. L-glutamate transport
   14.1734 prot_Q12482 [cytoplasm] + L-glutamate [cytoplasm] -> L-glutamate [mitochondrion]
   Genes: AGC1
   Evidence: PMID 14622413

17. NAD transport
   4.49142 prot_P39953 [cytoplasm] + NAD [cytoplasm] -> NAD [mitochondrion]
   Genes: YEA6
   Evidence: PMID 16291748, 9169870

18. NAD transport
   1.78626 prot_P40556 [cytoplasm] + NAD [cytoplasm] -> NAD [mitochondrion]
   Genes: YIA6
   Evidence: PMID 16291748, 9169870

19. NAD transport
   1.70628 prot_P40556 [cytoplasm] + dAMP [mitochondrion] + NAD [cytoplasm] -> dAMP [cytoplasm] + NAD [mitochondrion]
   Genes: YIA6
   Evidence: PMID 16291748

20. NAD transport
   1.39334 prot_P40556 [cytoplasm] + AMP [mitochondrion] + NAD [cytoplasm] -> AMP [cytoplasm] + NAD [mitochondrion]
   Genes: YIA6
   Evidence: PMID 16291748

21. NAD transport
   1.78626 prot_P40556 [cytoplasm] + dGMP [mitochondrion] + NAD [cytoplasm] -> dGMP [cytoplasm] + NAD [mitochondrion]
   Genes: YIA6
   Evidence: PMID 16291748

22. ornithine transport
   0.0765428 prot_Q12375 [cytoplasm] + H+ [cytoplasm] + ornithine [mitochondrion] -> H+ [mitochondrion] + ornithine [cytoplasm]
   Genes: ORT1
   Evidence: PMID 10428783

23. oxaloacetate transport
   0.374871 prot_P32332 [cytoplasm] + H+ [cytoplasm] + oxaloacetate [cytoplasm] -> H+ [mitochondrion] + oxaloacetate [mitochondrion]
   Genes: OAC1

24. phosphate transport
   0.757182 prot_P40035 [cytoplasm] + H+ [cytoplasm] + phosphate [cytoplasm] -> H+ [mitochondrion] + phosphate [mitochondrion]
   Genes: PIC2

25. phosphate transport
   0.741012 prot_P23641 [cytoplasm] + H+ [cytoplasm] + phosphate [cytoplasm] -> H+ [mitochondrion] + phosphate [mitochondrion]
   Genes: MIR1

26. succinate transport
   0.668406 prot_Q06143 [cytoplasm] + phosphate [mitochondrion] + succinate [cytoplasm] -> phosphate [cytoplasm] + succinate [mitochondrion]
   Genes: DIC1

27. succinate-fumarate transport
   0.297934 prot_P33303 [cytoplasm] + fumarate [mitochondrion] + succinate [cytoplasm] -> fumarate [cytoplasm] + succinate [mitochondrion]
   Genes: SFC1
   Evidence: PMID 9395087

28. thiamine diphosphate transport
   0.793519 prot_P53257 [cytoplasm] + TDP [cytoplasm] -> TDP [mitochondrion]
   Genes: TPC1
   Evidence: PMID 12411483

29. UTP transport
   0.337813 prot_P38127 [cytoplasm] + FMN [mitochondrion] + H+ [cytoplasm] + UMP [mitochondrion] + UTP [cytoplasm] -> FMN [cytoplasm] + H+ [mitochondrion] + UMP [cytoplasm] + UTP [mitochondrion]
   Genes: RIM2
   Evidence: PMID 16844075

30. UTP/UMP antiport
   0.610753 prot_P38127 [cytoplasm] + 2 H+ [cytoplasm] + UMP [mitochondrion] + UTP [cytoplasm] -> 2 H+ [mitochondrion] + UMP [cytoplasm] + UTP [mitochondrion]
   Genes: RIM2
   Evidence: PMID 16194150

31. arginine transport
   1.68503 prot_P38279 [cytoplasm] + H+ [cytoplasm] + L-arginine [cytoplasm] -> H+ [mitochondrion] + L-arginine [mitochondrion]
   Genes: RTC2
   Evidence: PMID 9874237

32. asparagine transport
   0.352556 prot_P48813 [cytoplasm] + L-asparagine [cytoplasm] -> L-asparagine [mitochondrion]
   Genes: GNP1

33. CO2 transport
   CO2 [cytoplasm] -> CO2 [mitochondrion]

34. CO2 transport (reversible)
   CO2 [mitochondrion] -> CO2 [cytoplasm]

35. formate transport
   formate [mitochondrion] -> formate [cytoplasm]

36. guanosine transport
   guanosine [cytoplasm] -> guanosine [mitochondrion]

37. L-histidine transport, mitochondrial
   4.02976 prot_P38279 [cytoplasm] + L-histidine [cytoplasm] -> L-histidine [mitochondrion]
   Genes: RTC2

38. L-alanine transport
   L-alanine [mitochondrion] -> L-alanine [cytoplasm]

39. L-carnitine transport
   0.122323 prot_Q12289 [cytoplasm] + (R)-carnitine [mitochondrion] -> (R)-carnitine [cytoplasm]
   Genes: CRC1

40. L-isoleucine transport
   L-isoleucine [mitochondrion] -> L-isoleucine [cytoplasm]

41. lysine transport
   2.97923 prot_P38279 [cytoplasm] + L-lysine [cytoplasm] -> L-lysine [mitochondrion]
   Genes: RTC2

42. methionine transport
   0.147662 prot_P48813 [cytoplasm] + L-methionine [mitochondrion] -> L-methionine [cytoplasm]
   Genes: GNP1

43. NH3 transport
   ammonium [cytoplasm] -> ammonium [mitochondrion]

44. NH3 transport (reversible)
   ammonium [mitochondrion] -> ammonium [cytoplasm]

45. O-acetylcarnintine transport into mitochondria
   0.102786 prot_Q12289 [cytoplasm] + O-acetylcarnitine [cytoplasm] -> O-acetylcarnitine [mitochondrion]
   Genes: CRC1

46. O2 transport
   oxygen [cytoplasm] -> oxygen [mitochondrion]

47. O2 transport (reversible)
   oxygen [mitochondrion] -> oxygen [cytoplasm]

48. phenylalanine transport
   L-phenylalanine [cytoplasm] -> L-phenylalanine [mitochondrion]

49. pyrophosphate transport
   diphosphate [cytoplasm] -> diphosphate [mitochondrion]

50. pyrophosphate transport (reversible)
   diphosphate [mitochondrion] -> diphosphate [cytoplasm]

51. riboflavin transport
   riboflavin [cytoplasm] -> riboflavin [mitochondrion]

52. threonine transport
   0.355302 prot_P48813 [cytoplasm] + L-threonine [cytoplasm] -> L-threonine [mitochondrion]
   Genes: GNP1

53. tryptophan transport
   L-tryptophan [cytoplasm] -> L-tryptophan [mitochondrion]

54. tyrosine transport
   L-tyrosine [cytoplasm] -> L-tyrosine [mitochondrion]

55. water diffusion
   H2O [cytoplasm] -> H2O [mitochondrion]

56. water diffusion (reversible)
   H2O [mitochondrion] -> H2O [cytoplasm]

57. proton leak
   H+ [cytoplasm] -> H+ [mitochondrion]
   Evidence: PMID 22672422

58. propionyl-CoA transport
   ATP [cytoplasm] + H2O [cytoplasm] + propionyl-CoA [cytoplasm] -> ADP [mitochondrion] + H+ [mitochondrion] + phosphate [mitochondrion] + propionyl-CoA [mitochondrion]
   Note: added after Gapfilling (PR #185); unknown transporter

59. hexyl acetate transport, mitochondrial
   hexyl acetate [mitochondrion] -> hexyl acetate [cytoplasm]
   Note: added for FA ester pathways (PR #190)

60. ethyl decanoate transport, mitochondrial
   ethyl decanoate [mitochondrion] -> ethyl decanoate [cytoplasm]
   Note: added for FA ester pathways (PR #190)

61. ethyl acetate transport, mitochondrial
   ethyl acetate [mitochondrion] -> ethyl acetate [cytoplasm]
   Note: added for FA ester pathways (PR #190)

62. 2-oxoadipate and 2-oxoglutarate transport
   13.5471 prot_Q99297 [cytoplasm] + 2-oxoadipic acid [mitochondrion] + 2-oxoglutarate [cytoplasm] -> 2-oxoadipic acid [cytoplasm] + 2-oxoglutarate [mitochondrion]
   Genes: ODC2
   Evidence: PMID 16844075, 11013234

63. 2-oxoadipate and 2-oxoglutarate transport (reversible)
   13.5471 prot_Q99297 [cytoplasm] + 2-oxoadipic acid [cytoplasm] + 2-oxoglutarate [mitochondrion] -> 2-oxoadipic acid [mitochondrion] + 2-oxoglutarate [cytoplasm]
   Genes: ODC2
   Evidence: PMID 16844075, 11013234

64. 2-oxoadipate and 2-oxoglutarate transport
   0.361099 prot_Q03028 [cytoplasm] + 2-oxoadipic acid [mitochondrion] + 2-oxoglutarate [cytoplasm] -> 2-oxoadipic acid [cytoplasm] + 2-oxoglutarate [mitochondrion]
   Genes: ODC1
   Evidence: PMID 16844075, 11013234

65. 2-oxoadipate and 2-oxoglutarate transport (reversible)
   0.361099 prot_Q03028 [cytoplasm] + 2-oxoadipic acid [cytoplasm] + 2-oxoglutarate [mitochondrion] -> 2-oxoadipic acid [mitochondrion] + 2-oxoglutarate [cytoplasm]
   Genes: ODC1
   Evidence: PMID 16844075, 11013234

66. AKG transporter, mitochonrial
   1.28717 prot_Q04013 [cytoplasm] + 2-oxoglutarate [cytoplasm] + citrate [mitochondrion] -> 2-oxoglutarate [mitochondrion] + citrate [cytoplasm]
   Genes: YHM2
   Evidence: PMID 20371607

67. AKG transporter, mitochonrial (reversible)
   1.28717 prot_Q04013 [cytoplasm] + 2-oxoglutarate [mitochondrion] + citrate [cytoplasm] -> 2-oxoglutarate [cytoplasm] + citrate [mitochondrion]
   Genes: YHM2
   Evidence: PMID 20371607

68. citrate transport (reversible)
   4.03292 prot_P38152 [cytoplasm] + (S)-malate [cytoplasm] + citrate [mitochondrion] -> (S)-malate [mitochondrion] + citrate [cytoplasm]
   Genes: CTP1

69. citrate transport
   4.03292 prot_P38152 [cytoplasm] + (S)-malate [mitochondrion] + citrate [cytoplasm] -> (S)-malate [cytoplasm] + citrate [mitochondrion]
   Genes: CTP1

70. malate transport
   0.643855 prot_Q06143 [cytoplasm] + (S)-malate [cytoplasm] + phosphate [mitochondrion] -> (S)-malate [mitochondrion] + phosphate [cytoplasm]
   Genes: DIC1

71. oxoglutarate/malate exchange
   4.77766 prot_Q99297 [cytoplasm] + (S)-malate [cytoplasm] + 2-oxoglutarate [mitochondrion] -> (S)-malate [mitochondrion] + 2-oxoglutarate [cytoplasm]
   Genes: ODC2
   Evidence: PMID 16844075

72. oxoglutarate/malate exchange
   0.361099 prot_Q03028 [cytoplasm] + (S)-malate [cytoplasm] + 2-oxoglutarate [mitochondrion] -> (S)-malate [mitochondrion] + 2-oxoglutarate [cytoplasm]
   Genes: ODC1
   Evidence: PMID 16844075

73. citrate transport (reversible)
   4.03292 prot_P38152 [cytoplasm] + citrate [mitochondrion] + phosphoenolpyruvate [cytoplasm] -> citrate [cytoplasm] + phosphoenolpyruvate [mitochondrion]
   Genes: CTP1

74. citrate transport
   4.03292 prot_P38152 [cytoplasm] + citrate [cytoplasm] + phosphoenolpyruvate [mitochondrion] -> citrate [mitochondrion] + phosphoenolpyruvate [cytoplasm]
   Genes: CTP1

75. citrate transport (reversible)
   4.03292 prot_P38152 [cytoplasm] + citrate [mitochondrion] + isocitrate [cytoplasm] -> citrate [cytoplasm] + isocitrate [mitochondrion]
   Genes: CTP1

76. citrate transport
   4.03292 prot_P38152 [cytoplasm] + citrate [cytoplasm] + isocitrate [mitochondrion] -> citrate [mitochondrion] + isocitrate [cytoplasm]
   Genes: CTP1

77. 3-hexaprenyl-4,5-dihydroxybenzoate transport
   3-hexaprenyl-4,5-dihydroxybenzoic acid [cytoplasm] -> 3-hexaprenyl-4,5-dihydroxybenzoic acid [mitochondrion]
   Evidence: PMID 11583838

78. 3-hexaprenyl-4,5-dihydroxybenzoate transport (reversible)
   3-hexaprenyl-4,5-dihydroxybenzoic acid [mitochondrion] -> 3-hexaprenyl-4,5-dihydroxybenzoic acid [cytoplasm]
   Evidence: PMID 11583838

79. D-lactate transport
   (R)-lactate [cytoplasm] + H+ [cytoplasm] -> (R)-lactate [mitochondrion] + H+ [mitochondrion]
   Evidence: PMID 14871487

80. D-lactate/pyruvate antiport (reversible)
   (R)-lactate [mitochondrion] + pyruvate [cytoplasm] -> (R)-lactate [cytoplasm] + pyruvate [mitochondrion]
   Evidence: PMID 14871487

81. D-lactate/pyruvate antiport
   (R)-lactate [cytoplasm] + pyruvate [mitochondrion] -> (R)-lactate [mitochondrion] + pyruvate [cytoplasm]
   Evidence: PMID 14871487

82. pyruvate transport
   3.7028 prot_P53157 [cytoplasm] + 4.00776 prot_P53311 [cytoplasm] + H+ [cytoplasm] + pyruvate [cytoplasm] -> H+ [mitochondrion] + pyruvate [mitochondrion]
   Genes: MPC1 and MPC3
   Evidence: PMID 22628558

83. pyruvate transport
   3.23548 prot_P38857 [cytoplasm] + 3.33329 prot_P53157 [cytoplasm] + H+ [cytoplasm] + pyruvate [cytoplasm] -> H+ [mitochondrion] + pyruvate [mitochondrion]
   Genes: MPC1 and MPC2
   Evidence: PMID 22628558

84. isopentenyl diphosphate transport
   isopentenyl diphosphate [cytoplasm] -> isopentenyl diphosphate [mitochondrion]
   Evidence: PMID 11583838

85. isopentenyl diphosphate transport (reversible)
   isopentenyl diphosphate [mitochondrion] -> isopentenyl diphosphate [cytoplasm]
   Evidence: PMID 11583838

86. L-lactate transport
   0.414619 prot_P36035 [cytoplasm] + (S)-lactate [cytoplasm] -> (S)-lactate [mitochondrion]
   Genes: JEN1
   Evidence: PMID 17761666

87. L-lactate transport (reversible)
   0.414619 prot_P36035 [cytoplasm] + (S)-lactate [mitochondrion] -> (S)-lactate [cytoplasm]
   Genes: JEN1
   Evidence: PMID 17761666

88. pentaprenyl diphosphate transport
   pentaprenyl diphosphate [cytoplasm] -> pentaprenyl diphosphate [mitochondrion]
   Evidence: PMID 11583838

89. pentaprenyl diphosphate transport (reversible)
   pentaprenyl diphosphate [mitochondrion] -> pentaprenyl diphosphate [cytoplasm]
   Evidence: PMID 11583838

90. S-adenosyl-L-methionine transport
   0.861241 prot_P38921 [cytoplasm] + S-adenosyl-L-methionine [cytoplasm] -> S-adenosyl-L-methionine [mitochondrion]
   Genes: PET8
   Evidence: PMID 14609944

91. S-adenosyl-L-methionine transport (reversible)
   0.861241 prot_P38921 [cytoplasm] + S-adenosyl-L-methionine [mitochondrion] -> S-adenosyl-L-methionine [cytoplasm]
   Genes: PET8
   Evidence: PMID 14609944

92. 2-dehydro-3-deoxy-D-arabino-heptonate7-phohsphate transport
   7-phospho-2-dehydro-3-deoxy-D-arabino-heptonic acid [cytoplasm] -> 7-phospho-2-dehydro-3-deoxy-D-arabino-heptonic acid [mitochondrion]

93. 2-dehydro-3-deoxy-D-arabino-heptonate7-phohsphate transport (reversible)
   7-phospho-2-dehydro-3-deoxy-D-arabino-heptonic acid [mitochondrion] -> 7-phospho-2-dehydro-3-deoxy-D-arabino-heptonic acid [cytoplasm]

94. 2-dehydropantoate transport
   2-dehydropantoate [cytoplasm] -> 2-dehydropantoate [mitochondrion]

95. 2-dehydropantoate transport (reversible)
   2-dehydropantoate [mitochondrion] -> 2-dehydropantoate [cytoplasm]

96. 2-isopropylmalate transport
   6.60359 prot_P32332 [cytoplasm] + 2-isopropylmalate [cytoplasm] -> 2-isopropylmalate [mitochondrion]
   Genes: OAC1

97. 2-isopropylmalate transport (reversible)
   6.60359 prot_P32332 [cytoplasm] + 2-isopropylmalate [mitochondrion] -> 2-isopropylmalate [cytoplasm]
   Genes: OAC1

98. 2-methyl-1-butanol transport
   2-methylbutanol [cytoplasm] -> 2-methylbutanol [mitochondrion]

99. 2-methyl-1-butanol transport (reversible)
   2-methylbutanol [mitochondrion] -> 2-methylbutanol [cytoplasm]

100. 2-methylbutanal transport
   2-methylbutanal [cytoplasm] -> 2-methylbutanal [mitochondrion]

101. 2-methylbutanal transport (reversible)
   2-methylbutanal [mitochondrion] -> 2-methylbutanal [cytoplasm]

102. 2-methylpropanal transport
   isobutyraldehyde [cytoplasm] -> isobutyraldehyde [mitochondrion]

103. 2-methylpropanal transport (reversible)
   isobutyraldehyde [mitochondrion] -> isobutyraldehyde [cytoplasm]

104. 2-oxobutanoate transporter
   30.2296 prot_P53943 [cytoplasm] + 2-oxobutanoate [cytoplasm] -> 2-oxobutanoate [mitochondrion]
   Genes: AQR1

105. 2-oxobutanoate transporter (reversible)
   30.2296 prot_P53943 [cytoplasm] + 2-oxobutanoate [mitochondrion] -> 2-oxobutanoate [cytoplasm]
   Genes: AQR1

106. 2-oxobutanoate transporter
   0.365502 prot_P36035 [cytoplasm] + 2-oxobutanoate [cytoplasm] -> 2-oxobutanoate [mitochondrion]
   Genes: JEN1

107. 2-oxobutanoate transporter (reversible)
   0.365502 prot_P36035 [cytoplasm] + 2-oxobutanoate [mitochondrion] -> 2-oxobutanoate [cytoplasm]
   Genes: JEN1

108. 2-phenylethanol transport
   2-phenylethanol [mitochondrion] -> 2-phenylethanol [cytoplasm]

109. 2-phenylethanol transport (reversible)
   2-phenylethanol [cytoplasm] -> 2-phenylethanol [mitochondrion]

110. 3-carboxy-4-methyl-2-oxopentanoate transport
   (2S)-2-isopropyl-3-oxosuccinate [cytoplasm] -> (2S)-2-isopropyl-3-oxosuccinate [mitochondrion]

111. 3-carboxy-4-methyl-2-oxopentanoate transport (reversible)
   (2S)-2-isopropyl-3-oxosuccinate [mitochondrion] -> (2S)-2-isopropyl-3-oxosuccinate [cytoplasm]

112. 3-methyl-2-oxopentanoate transport
   (S)-3-methyl-2-oxopentanoate [cytoplasm] -> (S)-3-methyl-2-oxopentanoate [mitochondrion]

113. 3-methyl-2-oxopentanoate transport (reversible)
   (S)-3-methyl-2-oxopentanoate [mitochondrion] -> (S)-3-methyl-2-oxopentanoate [cytoplasm]

114. 3-methylbutanal transport
   3-methylbutanal [cytoplasm] -> 3-methylbutanal [mitochondrion]
   Note: MetaNetX ID curated (PR #220)

115. 3-methylbutanal transport (reversible)
   3-methylbutanal [mitochondrion] -> 3-methylbutanal [cytoplasm]
   Note: MetaNetX ID curated (PR #220)

116. 3-octaprenyl-4-hydroxybenzoate transport
   3-hexaprenyl-4-hydroxybenzoic acid [cytoplasm] -> 3-hexaprenyl-4-hydroxybenzoic acid [mitochondrion]

117. 3-octaprenyl-4-hydroxybenzoate transport (reversible)
   3-hexaprenyl-4-hydroxybenzoic acid [mitochondrion] -> 3-hexaprenyl-4-hydroxybenzoic acid [cytoplasm]

118. 4-aminobenzoate transport
   4-aminobenzoate [cytoplasm] -> 4-aminobenzoate [mitochondrion]

119. 4-aminobenzoate transport (reversible)
   4-aminobenzoate [mitochondrion] -> 4-aminobenzoate [cytoplasm]

120. 4-aminobutanal transport
   4-aminobutanal [cytoplasm] -> 4-aminobutanal [mitochondrion]

121. 4-aminobutanal transport (reversible)
   4-aminobutanal [mitochondrion] -> 4-aminobutanal [cytoplasm]

122. 4-aminobutyrate transport
   gamma-aminobutyrate [cytoplasm] -> gamma-aminobutyrate [mitochondrion]

123. 4-aminobutyrate transport (reversible)
   gamma-aminobutyrate [mitochondrion] -> gamma-aminobutyrate [cytoplasm]

124. 4-hydroxy-2-oxoglutarate transport
   4-hydroxy-2-oxoglutarate [cytoplasm] -> 4-hydroxy-2-oxoglutarate [mitochondrion]

125. 4-hydroxy-2-oxoglutarate transport (reversible)
   4-hydroxy-2-oxoglutarate [mitochondrion] -> 4-hydroxy-2-oxoglutarate [cytoplasm]

126. 4-hydroxybenzoate transport
   4-hydroxybenzoate [cytoplasm] -> 4-hydroxybenzoate [mitochondrion]

127. 4-hydroxybenzoate transport (reversible)
   4-hydroxybenzoate [mitochondrion] -> 4-hydroxybenzoate [cytoplasm]

128. 5-aminolevulinate transport
   5-aminolevulinate [cytoplasm] -> 5-aminolevulinate [mitochondrion]

129. 5-aminolevulinate transport (reversible)
   5-aminolevulinate [mitochondrion] -> 5-aminolevulinate [cytoplasm]

130. acetaldehyde transport
   acetaldehyde [mitochondrion] -> acetaldehyde [cytoplasm]

131. acetaldehyde transport (reversible)
   acetaldehyde [cytoplasm] -> acetaldehyde [mitochondrion]

132. adenine transport
   adenine [cytoplasm] -> adenine [mitochondrion]

133. adenine transport (reversible)
   adenine [mitochondrion] -> adenine [cytoplasm]

134. adenosine 3',5'-bisphosphate transport
   1.61539 prot_Q12251 [cytoplasm] + adenosine 3',5'-bismonophosphate [cytoplasm] -> adenosine 3',5'-bismonophosphate [mitochondrion]
   Genes: MRX21

135. adenosine 3',5'-bisphosphate transport (reversible)
   1.61539 prot_Q12251 [cytoplasm] + adenosine 3',5'-bismonophosphate [mitochondrion] -> adenosine 3',5'-bismonophosphate [cytoplasm]
   Genes: MRX21

136. D-erythrose 4-phosphate transport
   D-erythrose 4-phosphate [cytoplasm] -> D-erythrose 4-phosphate [mitochondrion]

137. D-erythrose 4-phosphate transport (reversible)
   D-erythrose 4-phosphate [mitochondrion] -> D-erythrose 4-phosphate [cytoplasm]

138. dhnpt transport
   7,8-dihydroneopterin [cytoplasm] -> 7,8-dihydroneopterin [mitochondrion]

139. dhnpt transport (reversible)
   7,8-dihydroneopterin [mitochondrion] -> 7,8-dihydroneopterin [cytoplasm]

140. dihydrofolate transport
   dihydrofolic acid [cytoplasm] -> dihydrofolic acid [mitochondrion]

141. dihydrofolate transport (reversible)
   dihydrofolic acid [mitochondrion] -> dihydrofolic acid [cytoplasm]

142. dihydropteroate transport
   7,8-dihydropteroate [cytoplasm] -> 7,8-dihydropteroate [mitochondrion]
   Note: MetaNetX ID curated (PR #220)

143. dihydropteroate transport (reversible)
   7,8-dihydropteroate [mitochondrion] -> 7,8-dihydropteroate [cytoplasm]
   Note: MetaNetX ID curated (PR #220)

144. dihydroxyacetone phosphate transport
   dihydroxyacetone phosphate [mitochondrion] -> dihydroxyacetone phosphate [cytoplasm]
   Evidence: PMID 22672422

145. dihydroxyacetone phosphate transport (reversible)
   dihydroxyacetone phosphate [cytoplasm] -> dihydroxyacetone phosphate [mitochondrion]
   Evidence: PMID 22672422

146. ethanol transport, mitochondrial
   ethanol [cytoplasm] -> ethanol [mitochondrion]

147. ethanol transport, mitochondrial (reversible)
   ethanol [mitochondrion] -> ethanol [cytoplasm]

148. farnesyl diphosphate transport
   farnesyl diphosphate [cytoplasm] -> farnesyl diphosphate [mitochondrion]

149. farnesyl diphosphate transport (reversible)
   farnesyl diphosphate [mitochondrion] -> farnesyl diphosphate [cytoplasm]

150. glycerol-3-phosphate shuttle
   glycerol 3-phosphate [cytoplasm] -> glycerol 3-phosphate [mitochondrion]
   Evidence: PMID 22672422

151. glycerol-3-phosphate shuttle (reversible)
   glycerol 3-phosphate [mitochondrion] -> glycerol 3-phosphate [cytoplasm]
   Evidence: PMID 22672422

152. glycine transport
   25.0978 prot_P32331 [cytoplasm] + L-glycine [cytoplasm] -> L-glycine [mitochondrion]
   Genes: YMC1

153. glycine transport (reversible)
   25.0978 prot_P32331 [cytoplasm] + L-glycine [mitochondrion] -> L-glycine [cytoplasm]
   Genes: YMC1

154. glycoaldehyde transport
   glycolaldehyde [cytoplasm] -> glycolaldehyde [mitochondrion]

155. glycoaldehyde transport (reversible)
   glycolaldehyde [mitochondrion] -> glycolaldehyde [cytoplasm]

156. guanine transport
   guanine [cytoplasm] -> guanine [mitochondrion]

157. guanine transport (reversible)
   guanine [mitochondrion] -> guanine [cytoplasm]

158. hydroxymethylglutaryl-CoA transport
   3-hydroxy-3-methylglutaryl-CoA [cytoplasm] -> 3-hydroxy-3-methylglutaryl-CoA [mitochondrion]

159. hydroxymethylglutaryl-CoA transport (reversible)
   3-hydroxy-3-methylglutaryl-CoA [mitochondrion] -> 3-hydroxy-3-methylglutaryl-CoA [cytoplasm]

160. indole-3-acetaldehyde transport
   indol-3-ylacetaldehyde [cytoplasm] -> indol-3-ylacetaldehyde [mitochondrion]

161. indole-3-acetaldehyde transport (reversible)
   indol-3-ylacetaldehyde [mitochondrion] -> indol-3-ylacetaldehyde [cytoplasm]

162. indole-3-acetate transport
   indole-3-acetate [cytoplasm] -> indole-3-acetate [mitochondrion]

163. indole-3-acetate transport (reversible)
   indole-3-acetate [mitochondrion] -> indole-3-acetate [cytoplasm]

164. isoamyl alcohol transport
   isoamylol [cytoplasm] -> isoamylol [mitochondrion]

165. isoamyl alcohol transport (reversible)
   isoamylol [mitochondrion] -> isoamylol [cytoplasm]

166. isobutyl alcohol transport
   isobutanol [cytoplasm] -> isobutanol [mitochondrion]

167. isobutyl alcohol transport (reversible)
   isobutanol [mitochondrion] -> isobutanol [cytoplasm]

168. L-erythro-4-hydroxyglutamate transport
   erythro-4-hydroxy-L-glutamic acid [cytoplasm] -> erythro-4-hydroxy-L-glutamic acid [mitochondrion]

169. L-erythro-4-hydroxyglutamate transport (reversible)
   erythro-4-hydroxy-L-glutamic acid [mitochondrion] -> erythro-4-hydroxy-L-glutamic acid [cytoplasm]

170. L-proline transport
   L-proline [cytoplasm] -> L-proline [mitochondrion]

171. L-proline transport (reversible)
   L-proline [mitochondrion] -> L-proline [cytoplasm]

172. panthetheine 4'-phosphate transport
   pantetheine 4'-phosphate [cytoplasm] -> pantetheine 4'-phosphate [mitochondrion]

173. panthetheine 4'-phosphate transport (reversible)
   pantetheine 4'-phosphate [mitochondrion] -> pantetheine 4'-phosphate [cytoplasm]

174. phenylacetaldehyde transport
   phenylacetaldehyde [cytoplasm] -> phenylacetaldehyde [mitochondrion]

175. phenylacetaldehyde transport (reversible)
   phenylacetaldehyde [mitochondrion] -> phenylacetaldehyde [cytoplasm]

176. protoporphyrinogen IX transport
   protoporphyrinogen [cytoplasm] -> protoporphyrinogen [mitochondrion]

177. protoporphyrinogen IX transport (reversible)
   protoporphyrinogen [mitochondrion] -> protoporphyrinogen [cytoplasm]

178. PRPP transport
   PRPP [cytoplasm] -> PRPP [mitochondrion]

179. PRPP transport (reversible)
   PRPP [mitochondrion] -> PRPP [cytoplasm]

180. quinolinate transport
   quinolinate [cytoplasm] -> quinolinate [mitochondrion]

181. quinolinate transport (reversible)
   quinolinate [mitochondrion] -> quinolinate [cytoplasm]

182. S-adenosyl-L-homocysteine transport
   S-adenosyl-L-homocysteine [cytoplasm] -> S-adenosyl-L-homocysteine [mitochondrion]

183. S-adenosyl-L-homocysteine transport (reversible)
   S-adenosyl-L-homocysteine [mitochondrion] -> S-adenosyl-L-homocysteine [cytoplasm]

184. serine transport
   0.561516 prot_P48813 [cytoplasm] + L-serine [cytoplasm] -> L-serine [mitochondrion]
   Genes: GNP1

185. serine transport (reversible)
   0.561516 prot_P48813 [cytoplasm] + L-serine [mitochondrion] -> L-serine [cytoplasm]
   Genes: GNP1

186. tryptophol transport
   tryptophol [cytoplasm] -> tryptophol [mitochondrion]

187. tryptophol transport (reversible)
   tryptophol [mitochondrion] -> tryptophol [cytoplasm]

188. valine transport
   L-valine [cytoplasm] -> L-valine [mitochondrion]

189. valine transport (reversible)
   L-valine [mitochondrion] -> L-valine [cytoplasm]

190. heme a transport
   heme a [mitochondrion] -> heme a [cytoplasm]

191. heme a transport (reversible)
   heme a [cytoplasm] -> heme a [mitochondrion]

192. Magnesium transporter MRS2, mitochondrial (RNA-splicing protein MRS2)
   1.2241 prot_Q01926 [cytoplasm] + Mg(2+) [cytoplasm] -> Mg(2+) [mitochondrion]
   Genes: MRS2
   Note: added after new annotation (PR #142)

193. Magnesium transporter MRS2, mitochondrial (RNA-splicing protein MRS2) (reversible)
   1.2241 prot_Q01926 [cytoplasm] + Mg(2+) [mitochondrion] -> Mg(2+) [cytoplasm]
   Genes: MRS2
   Note: added after new annotation (PR #142)

194. Magnesium transporter MRS2, mitochondrial (RNA-splicing protein MRS2)
   1.0633 prot_Q02783 [cytoplasm] + Mg(2+) [cytoplasm] -> Mg(2+) [mitochondrion]
   Genes: MFM1
   Note: added after new annotation (PR #142)

195. Magnesium transporter MRS2, mitochondrial (RNA-splicing protein MRS2) (reversible)
   1.0633 prot_Q02783 [cytoplasm] + Mg(2+) [mitochondrion] -> Mg(2+) [cytoplasm]
   Genes: MFM1
   Note: added after new annotation (PR #142)

196. Iron-sulfur clusters transporter ATM1, mitochondrial
   11333.6 prot_P40416 [cytoplasm] + ATP [mitochondrion] + H2O [mitochondrion] + porphyrin [mitochondrion] -> ADP [mitochondrion] + H+ [mitochondrion] + phosphate [mitochondrion] + porphyrin [cytoplasm]
   Genes: ATM1
   Note: added after new annotation (PR #142)

197. Iron-sulfur clusters transporter ATM1, mitochondrial (reversible)
   11333.6 prot_P40416 [cytoplasm] + ADP [mitochondrion] + H+ [mitochondrion] + phosphate [mitochondrion] + porphyrin [cytoplasm] -> ATP [mitochondrion] + H2O [mitochondrion] + porphyrin [mitochondrion]
   Genes: ATM1
   Note: added after new annotation (PR #142)

198. N-acetyl-L-glutamate transport
   N-acetyl-L-glutamate [cytoplasm] -> N-acetyl-L-glutamate [mitochondrion]
   Note: added after the Biolog update (PR #149); N-acetyl-L-glutamate_N Source

199. N-acetyl-L-glutamate transport (reversible)
   N-acetyl-L-glutamate [mitochondrion] -> N-acetyl-L-glutamate [cytoplasm]
   Note: added after the Biolog update (PR #149); N-acetyl-L-glutamate_N Source

200. nicotinate transport
   H+ [cytoplasm] + nicotinate [cytoplasm] -> H+ [mitochondrion] + nicotinate [mitochondrion]
   Note: added after Gapfilling (PR #185); seed:rxn12806; unknown transporter

201. nicotinate transport (reversible)
   H+ [mitochondrion] + nicotinate [mitochondrion] -> H+ [cytoplasm] + nicotinate [cytoplasm]
   Note: added after Gapfilling (PR #185); seed:rxn12806; unknown transporter

202. oleate transport
   oleate [cytoplasm] -> oleate [mitochondrion]
   Note: added after Gapfilling (PR #185); rhea:33655; unknown transporter

203. oleate transport (reversible)
   oleate [mitochondrion] -> oleate [cytoplasm]
   Note: added after Gapfilling (PR #185); rhea:33655; unknown transporter

204. L-glutamine transport
   L-glutamine [cytoplasm] -> L-glutamine [mitochondrion]
   Note: added after Gapfilling (PR #185); seed:rxn08625; unknown transporter

205. L-glutamine transport (reversible)
   L-glutamine [mitochondrion] -> L-glutamine [cytoplasm]
   Note: added after Gapfilling (PR #185); seed:rxn08625; unknown transporter

206. O-acetyl-L-serine transport
   O-acetyl-L-serine [cytoplasm] -> O-acetyl-L-serine [mitochondrion]
   Note: added after Gapfilling (PR #185); rhea:29659;unknown transporter

207. O-acetyl-L-serine transport (reversible)
   O-acetyl-L-serine [mitochondrion] -> O-acetyl-L-serine [cytoplasm]
   Note: added after Gapfilling (PR #185); rhea:29659;unknown transporter

208. hydrogen sulfide transport
   hydrogen sulfide [cytoplasm] -> hydrogen sulfide [mitochondrion]
   Note: added after Gapfilling (PR #185); seed:rxn08689; unknown transporter

209. hydrogen sulfide transport (reversible)
   hydrogen sulfide [mitochondrion] -> hydrogen sulfide [cytoplasm]
   Note: added after Gapfilling (PR #185); seed:rxn08689; unknown transporter

210. L-cysteinylglycine transport
   H+ [cytoplasm] + L-cysteinylglycine [cytoplasm] -> H+ [mitochondrion] + L-cysteinylglycine [mitochondrion]
   Note: added after Gapfilling (PR #185); seed:rxn05529; unknown transporter

211. L-cysteinylglycine transport (reversible)
   H+ [mitochondrion] + L-cysteinylglycine [mitochondrion] -> H+ [cytoplasm] + L-cysteinylglycine [cytoplasm]
   Note: added after Gapfilling (PR #185); seed:rxn05529; unknown transporter

212. thiosulfate transport
   thiosulfate [cytoplasm] -> thiosulfate [mitochondrion]
   Note: added after Gapfilling (PR #185); rhea:32807; unknown transporter

213. thiosulfate transport (reversible)
   thiosulfate [mitochondrion] -> thiosulfate [cytoplasm]
   Note: added after Gapfilling (PR #185); rhea:32807; unknown transporter

214. sulphite transport
   sulphite [cytoplasm] -> sulphite [mitochondrion]
   Note: added after Gapfilling (PR #185); seed:rxn09260; unknown transporter

215. sulphite transport (reversible)
   sulphite [mitochondrion] -> sulphite [cytoplasm]
   Note: added after Gapfilling (PR #185); seed:rxn09260; unknown transporter

216. ethyl hexanoate transport, mitochondrial
   ethyl hexanoate [mitochondrion] -> ethyl hexanoate [cytoplasm]
   Note: added for FA ester pathways (PR #190)

217. ethyl hexanoate transport, mitochondrial (reversible)
   ethyl hexanoate [cytoplasm] -> ethyl hexanoate [mitochondrion]
   Note: added for FA ester pathways (PR #190)

218. ethyl octanoate transport, mitochondrial
   ethyl octanoate [mitochondrion] -> ethyl octanoate [cytoplasm]
   Note: added for FA ester pathways (PR #190)

219. ethyl octanoate transport, mitochondrial (reversible)
   ethyl octanoate [cytoplasm] -> ethyl octanoate [mitochondrion]
   Note: added for FA ester pathways (PR #190)

220. ethyl butanoate transport, mitochondrial
   ethyl butanoate [mitochondrion] -> ethyl butanoate [cytoplasm]
   Note: added for FA ester pathways (PR #190)

221. ethyl butanoate transport, mitochondrial (reversible)
   ethyl butanoate [cytoplasm] -> ethyl butanoate [mitochondrion]
   Note: added for FA ester pathways (PR #190)

222. 1-propyl alcohol transport, mitochondrial
   propanol [mitochondrion] -> propanol [cytoplasm]
   Note: added for FA ester pathways (PR #190)

223. 1-propyl alcohol transport, mitochondrial (reversible)
   propanol [cytoplasm] -> propanol [mitochondrion]
   Note: added for FA ester pathways (PR #190)

224. methionol transport, mitochondrial
   methionol [mitochondrion] -> methionol [cytoplasm]
   Note: added for FA ester pathways (PR #190)

225. methionol transport, mitochondrial (reversible)
   methionol [cytoplasm] -> methionol [mitochondrion]
   Note: added for FA ester pathways (PR #190)

226. tyrosol transport, mitochondrial
   tyrosol [mitochondrion] -> tyrosol [cytoplasm]
   Note: added for FA ester pathways (PR #190)

227. tyrosol transport, mitochondrial (reversible)
   tyrosol [cytoplasm] -> tyrosol [mitochondrion]
   Note: added for FA ester pathways (PR #190)

228. ethyl propionate transport, mitochondrial
   ethyl propionate [mitochondrion] -> ethyl propionate [cytoplasm]
   Note: added for FA ester pathways (PR #190)

229. ethyl propionate transport, mitochondrial (reversible)
   ethyl propionate [cytoplasm] -> ethyl propionate [mitochondrion]
   Note: added for FA ester pathways (PR #190)

230. polyphosphate transport, c-m
   H+ [cytoplasm] + polyphosphate [cytoplasm] -> H+ [mitochondrion] + polyphosphate [mitochondrion]
   Note: Volatile esters and polyphosphate curation (PR #337)

231. polyphosphate transport, c-m (reversible)
   H+ [mitochondrion] + polyphosphate [mitochondrion] -> H+ [cytoplasm] + polyphosphate [cytoplasm]
   Note: Volatile esters and polyphosphate curation (PR #337)

Subsystem: Transport [c, m]